Model Exported from COBRA Toolbox (hongzhonglu/yeast_GEM_multi_omics_analysis): Fructose and mannose metabolism
Organism: Saccharomyces cerevisiae S288C
4 reactions and 3 genes.

- D-mannose 1-phosphate + GTP + H+ => diphosphate + GDP-alpha-D-mannose in the cytoplasm. mannose-1-phosphate guanylyltransferase, encoded by PSA1 [YDL055C].
- D-mannose 1-phosphate <=> D-mannose 6-phosphate in the cytoplasm. phosphomannomutase, encoded by SEC53 [YFL045C].
- D-mannose 6-phosphate <=> D-fructose 6-phosphate in the cytoplasm. mannose-6-phosphate isomerase, encoded by PMI40 [YER003C]. alternative MetaNetX ID MNXR124423 (PR #220)
- ATP + D-fructose 1-phosphate => ADP + D-fructose 1,6-bisphosphate + H+ in the cytoplasm. fructose-1-phosphate kinase, no gene assigned.

Genes: PSA1, PMI40, SEC53